One subsystem of model (C-CoMP-STC/GEM-mit1002), a genome-scale metabolic model of an organism or community that the file does not name: 25 reactions and 9 genes.
The model file names no subsystems; reactions are grouped by the subsystem or pathway that their identifiers have in BiGG, VMH, KEGG or MetaCyc, so a group may be only a fragment of its pathway.

- ATP + (R)-1-Aminopropan-2-yl phosphate + Adenosylcobyric acid => ADP + Phosphate + H+ + Adenosyl cobinamide phosphate in the cytosol. adenosylcobyric acid:(R)-1-aminopropan-2-yl phosphate ligase (EC 6.3.1.10), encoded by GCF_001077695.1_assembly_NZ_JXRW01000030.1_17_CDS. Rhea 21897, 21899; KEGG R06529; MetaNetX MNXR95439.
- Adenosyl cobinamide phosphate + GTP => H+ + Adenosylcobinamide-GDP + PPi in the cytosol. Adenosyl cobinamide phosphate guanyltransferase (EC 2.7.7.62), no gene assigned. Rhea 22715; KEGG R05222; MetaNetX MNXR95216.
- Adenosylcobinamide-GDP + alpha-Ribazole => Calomide + H+ + GMP in the cytosol. Adenosylcobalamin 5'-phosphate synthase (EC 2.7.8.26), no gene assigned. Rhea 16052; KEGG R05223; MetaNetX MNXR125857.
- ATP + H+ + Cob(I)yrinate diamide => Triphosphate + Adenosyl cobyrinate diamide in the cytosol. ATP:cob(I)yrinic acid-a,c-diamide Cobeta-adenosyltransferase (EC 2.5.1.17), encoded by GCF_001077695.1_assembly_NZ_JXRW01000008.1_35_CDS. Rhea 11531; KEGG R05220; MetaNetX MNXR109401, MNXR134526.
- 2 ATP + Reduced-Flavoproteins + 2 Cbi(II) <=> 3 H+ + 2 Triphosphate + 2 Adenosyl cobinamide + Oxidized-Flavoproteins in the cytosol. rxn42230_c0 (EC 2.5.1.17), encoded by GCF_001077695.1_assembly_NZ_JXRW01000008.1_35_CDS. Rhea 14726; MetaNetX MNXR96465.
- Adenosyl cobinamide + ATP => ADP + Adenosyl cobinamide phosphate + H+ in the cytosol. Adenosyl cobinamide kinase (EC 2.7.1.156), no gene assigned. Rhea 15772, 15770; KEGG R05221; MetaNetX MNXR95465.
- 2 5-Aminolevulinate => 2 H2O + H+ + Porphobilinogen in the cytosol. 5-aminolevulinate hydro-lyase (adding 5-aminolevulinate and cyclizing; porphobilinogen-forming) (EC 4.2.1.24), encoded by GCF_001077695.1_assembly_NZ_JXRW01000034.1_1_CDS. Rhea 24067; KEGG R00036; MetaNetX MNXR103095.
- H2O + 4 Porphobilinogen => 4 NH3 + Hydroxymethylbilane in the cytosol. porphobilinogen:(4-[2-carboxyethyl]-3-[carboxymethyl]pyrrol-2-yl)methyltransferase (hydrolysing) (EC 4.3.1.8, 2.5.1.61), no gene assigned. Rhea 13186, 13188; KEGG R00084; MetaNetX MNXR100658.
- Hydroxymethylbilane <=> H2O + UroporphyrinogenIII in the cytosol. Hydroxymethylbilane hydro-lyase(cyclizing) (EC 4.2.1.75), encoded by GCF_001077695.1_assembly_NZ_JXRW01000022.1_64_CDS. Rhea 18968; KEGG R03165; MetaNetX MNXR105139.
- 2 S-Adenosyl-L-methionine + UroporphyrinogenIII => H+ + Precorrin 2 + 2 S-Adenosyl-homocysteine in the cytosol. S-Adenosyl-L-methionine:uroporphyrin-III C-methyltransferase (EC 2.1.1.107), no gene assigned. Rhea 32460, 32462; KEGG R03194; MetaNetX MNXR105137.
- NAD + Precorrin 2 => Sirohydrochlorin + 2 H+ + NADH in the cytosol. S-Adenosyl-L-methionine:uroporphyrin-III C-methyltransferase (EC 1.3.1.76), no gene assigned. Rhea 15616; KEGG R03947; MetaNetX MNXR104373.
- Fe2+ + Sirohydrochlorin => 2 H+ + Siroheme in the cytosol. S-Adenosyl-L-methionine:uroporphyrin-III C-methyltransferase (EC 4.99.1.4), no gene assigned. Rhea 24361, 24363; KEGG R02864; MetaNetX MNXR104375.
- 4 H+ + UroporphyrinogenIII => 4 CO2 + CoproporphyrinogenIII in the cytosol. Uroporphyrinogen-III carboxy-lyase (EC 4.1.1.37), no gene assigned. Rhea 19868, 19866; KEGG R03197; MetaNetX MNXR105140.
- CoproporphyrinogenIII + 2 H+ + O2 => 2 H2O + ProtoporphyrinogenIX + 2 CO2 in the cytosol. Coproporphyrinogen:oxygen oxidoreductase(decarboxylating) (EC 1.3.3.3), no gene assigned. Rhea 18258, 18260; KEGG R03220; MetaNetX MNXR96880.
- 3 O2 + 2 ProtoporphyrinogenIX => 6 H2O + 2 Protoporphyrin in the cytosol. Protoporphyrinogen-IX:oxygen oxidoreductase (EC 1.3.3.4), no gene assigned. Rhea 25579; KEGG R03222; MetaNetX MNXR103128, MNXR103132.
- Protoporphyrin + Fe2+ => Heme + 2 H+ in the cytosol. protoheme ferro-lyase (protoporphyrin-forming) (EC 4.99.1.1), no gene assigned. Rhea 22587, 22586; KEGG R00310; MetaNetX MNXR99471, MNXR138966.
- 5-Aminolevulinate <=> L-Glutamate1-semialdehyde in the cytosol. (S)-4-Amino-5-oxopentanoate 4,5-aminomutase (EC 5.4.3.8), encoded by GCF_001077695.1_assembly_NZ_JXRW01000071.1_4_CDS. Rhea 14266, 14268; KEGG R02272; MetaNetX MNXR99850.
- NADPH + H+ + L-Glutamyl-tRNA-Glu <=> NADP + L-Glutamate1-semialdehyde + tRNA-Glu in the cytosol. L-glutamate-semialdehyde: NADP+ oxidoreductase(L-glutamyl-tRNA(Glu)-forming) (EC 1.2.1.70), encoded by GCF_001077695.1_assembly_NZ_JXRW01000054.1_19_CDS. Rhea 12347, 12346; KEGG R04109; MetaNetX MNXR100294.
- ATP + L-Glutamate + tRNA-Glu => PPi + AMP + H+ + L-Glutamyl-tRNA-Glu in the cytosol. L-Glutamate:tRNA(Glu) ligase (AMP-forming) (EC 6.1.1.24, 6.1.1.17), encoded by GCF_001077695.1_assembly_NZ_JXRW01000089.1_1_CDS. Rhea 23541, 23543; KEGG R05578; MetaNetX MNXR100295.
- ATP + H+ + Cobinamide => Triphosphate + Adenosyl cobinamide in the cytosol. ATP:cobinamide Cobeta-adenosyltransferase (EC 2.5.1.17), encoded by GCF_001077695.1_assembly_NZ_JXRW01000008.1_35_CDS. Rhea 14728; KEGG R07268; MetaNetX MNXR110951, MNXR134792.
- ATP + Cbl => Calomide + Triphosphate in the cytosol. ATP:cob(I)alamin Co-beta-adenosyltransferase (EC 2.5.1.17), encoded by GCF_001077695.1_assembly_NZ_JXRW01000008.1_35_CDS. Rhea 28674; KEGG R01492; MetaNetX MNXR126347, MNXR141889.
- O2 + 4 H+ + 4 Fe2+ => 2 H2O + 4 fe3 in the cytosol. Fe(II):oxygen oxidoreductase (EC 1.16.3.1), encoded by GCF_001077695.1_assembly_NZ_JXRW01000032.1_11_CDS and GCF_001077695.1_assembly_NZ_JXRW01000032.1_10_CDS. Rhea 11151, 11149; KEGG R00078; MetaNetX MNXR99561.
- ATP + 1-Aminopropan-2-ol + Adenosylcobyric acid => ADP + Phosphate + H+ + Adenosyl cobinamide in the cytosol. adenosylcobyric acid:(R)-1-aminopropan-2-ol ligase (ADP-forming) (EC 6.3.1.10), encoded by GCF_001077695.1_assembly_NZ_JXRW01000030.1_17_CDS. Rhea 12575; KEGG R07302; MetaNetX MNXR95438, MNXR138015.
- Dimethylbenzimidazole + Nicotinate ribonucleotide => Niacin + H+ + alpha-Ribazole 5'-phosphate in the cytosol. Nicotinate-nucleotide:dimethylbenzimidazole phospho-D-ribosyltransferase (EC 2.4.2.21), no gene assigned. Rhea 11199, 11197; KEGG R04148; MetaNetX MNXR139254, MNXR101979.
- H2O + alpha-Ribazole 5'-phosphate => Phosphate + alpha-Ribazole in the cytosol. alpha-ribazole 5-phosphate phosphatase (EC 3.1.3.73), no gene assigned. Rhea 30370, 24459; KEGG R04594; MetaNetX MNXR104116.

Subsystem: Porphyrin and chlorophyll metabolism